1316411.3 (emmamglass/PATHGENN): Pantothenate and CoA biosynthesis
Organism: Streptococcus sp. HSISS2
13 reactions and 18 genes.
The model file names no subsystems; reactions are grouped by the subsystem or pathway that their identifiers have in BiGG, VMH, KEGG or MetaCyc, so a group may be only a fragment of its pathway.
The model names genes by KEGG entries, such as stf:Ssal_00296. These are probably homologs, not this organism's own genes.

1. CoA:apo-[acyl-carrier-protein] pantetheinephosphotransferase (rxn06023_c), EC 2.7.8.-, 2.7.8.7
   apo-ACP + CoA <=> Adenosine 3-5-bisphosphate + ACP  (cytosol)
   Genes: stf:Ssal_00296

2. Acetolactate Synthase (rxn33164_c), EC 2.2.1.6
   2 Pyruvate + H+ => ALCTT + CO2  (cytosol)
   Genes: stj:SALIVA_1941 or stf:Ssal_01037 or strs:SSAL8618_05735 or ssah:HSISS4_01774

3. 2,3-Dihydroxy-3-Methylbutanoate:Nadp+ Oxidoreductase (Isomerizing) (rxn33637_c), EC 1.1.1.86
   NADPH + H+ + ALCTT <=> NADP + 2,3-Dihydroxy-isovalerate  (cytosol)
   Genes: smu:SMU_233

4. 2,3-Dihydroxy-3-methylbutanoate hydro-lyase (rxn32553_c), EC 4.2.1.9
   2,3-Dihydroxy-isovalerate => H2O + 3-Methyl-2-oxobutanoate  (cytosol)
   Genes: ssr:SALIVB_1710 or ssr:SALIVB_2012 or ste:STER_1566

5. ATP:pantothenate 4'-phosphotransferase (rxn02128_c), EC 2.7.1.33, 2.7.1.34
   Pantetheine + ATP <=> Phosphopantetheine + ADP + H+  (cytosol)
   Genes: seqi:A6J79_08835 or stc:str0799

6. Pantetheine-Phosphate Adenylyltransferase (rxn32643_c), EC 2.7.7.3
   ATP + Phosphopantetheine => Dephospho-CoA + PPi  (cytosol)
   Genes: stc:str1648

7. Dephospho-Coa Kinase (rxn33067_c), EC 2.7.1.24
   ATP + Dephospho-CoA => ADP + CoA + H+  (cytosol)
   Genes: stl:stu0621

8. ATP:pantothenate 4'-phosphotransferase (rxn03047_c), EC 2.7.1.33
   N-Pantothenoylcysteine + ATP <=> ADP + H+ + (R)-4'-Phosphopantothenoyl-L-cysteine  (cytosol)
   Genes: seqi:A6J79_08835 or stc:str0799

9. N-[(R)-4'-Phosphopantothenoyl]-L-cysteine carboxy-lyase (rxn02341_c), EC 4.1.1.36
   (R)-4'-Phosphopantothenoyl-L-cysteine + H+ => CO2 + Phosphopantetheine  (cytosol)
   Genes: ssr:SALIVB_0857 or stj:SALIVA_1243

10. (R)-Pantoate:NADP+ 2-oxidoreductase (rxn37906_c), EC 1.1.1.169
   Pantoate + NADP <=> 2-Dehydropantoate + NADPH + H+  (cytosol)
   Genes: sdz:Asd1617_00381

11. ATP:pantothenate 4-phosphotransferase (R03018_c)
   H2O [cytosol] + ATP [cytosol] + PAN [extracellular] => ADP [cytosol] + Phosphate [cytosol] + H+ [cytosol] + PAN [cytosol]

12. ATP:pantothenate 4'-phosphotransferase (rxn12510_c), EC 2.7.1.33
   PAN + ATP <=> ADP + H+ + 4-phosphopantothenate  (cytosol)
   Genes: seqi:A6J79_08835 or stc:str0799

13. (R)-4'-Phosphopantothenate:L-Cysteine Ligase (rxn09177_c), EC 6.3.2.5
   4-phosphopantothenate + CTP + L-Cysteine => PPi + CMP + 2 H+ + (R)-4'-Phosphopantothenoyl-L-cysteine  (cytosol)
   Genes: strs:SSAL8618_06100 or seqi:A6J79_08860

Genes: ssr:SALIVB_0857, stj:SALIVA_1243, stf:Ssal_00296, stj:SALIVA_1941, stf:Ssal_01037, strs:SSAL8618_05735, ssah:HSISS4_01774, ssr:SALIVB_1710, ssr:SALIVB_2012, ste:STER_1566, strs:SSAL8618_06100, seqi:A6J79_08860, seqi:A6J79_08835, stc:str0799, stc:str1648, stl:stu0621, smu:SMU_233, sdz:Asd1617_00381